EMBL GEMs Pseudomonas mendocina ymp: Putative Transporters
Organism: Pseudomonas mendocina ymp
3 reactions and 2 genes.
The model file names no subsystems; reactions are grouped by the subsystem or pathway that their identifiers have in BiGG, VMH, KEGG or MetaCyc, so a group may be only a fragment of its pathway.

reaction | equation | compartment | EC | gene rule | PMID
GALCTt2r: D-galactarte transport via proton symport, reversible | D-Galactarate [extracellular space] + H+ [extracellular space] <-> D-Galactarate [cytosol] + H+ [cytosol] | several | - | WP_012017864.1 | -
GLCRt2r: D-glucarate transport via proton symport, reversible | D-Glucarate [extracellular space] + H+ [extracellular space] <-> D-Glucarate [cytosol] + H+ [cytosol] | several | - | WP_012017864.1 | -
PPPNt2r: 3-phenylpropionate transport via proton symport, reversible | H+ [extracellular space] + Phenylpropanoate [extracellular space] <-> H+ [cytosol] + Phenylpropanoate [cytosol] | several | - | WP_012018355.1 | -